Organism: Pseudomonas aeruginosa
Category: Metabolite Pathway / Metabolic
Propagated by homology from SMP0001626

Summary:
Phospholipids are membrane components in P. aeruginosa. All phospholipids contain sn-glycerol-3-phosphate esterified with fatty acids at the sn-1 and sn-2 positions. The reaction starts from a glycerone phosphate (dihydroxyacetone phosphate) produced in glycolysis. The glycerone phosphate is transformed into an sn-glycerol 3-phosphate (glycerol 3 phosphate) by NADPH-driven glycerol-3-phosphate dehydrogenase. sn-Glycerol 3-phosphate is transformed to a 1-acyl-sn-glycerol 3-phosphate (lysophosphatidic acid). This can be achieved by an sn-glycerol-3-phosphate acyltransferase that interacts either with a long-chain acyl-CoA or with an acyl-[acp]. The 1-acyl-sn-glycerol 3-phosphate is transformed into a 1,2-diacyl-sn-glycerol 3-phosphate (phosphatidic acid) through a 1-acylglycerol-3-phosphate O-acyltransferase. This compound is then converted into a CPD-diacylglycerol through a CTP phosphatidate cytididyltransferase. CPD-diacylglycerol can be transformed either into an L-1-phosphatidylserine or an L-1-phosphatidylglycerol-phosphate through a phosphatidylserine synthase or a phosphatidylglycerophosphate synthase, respectively. The L-1-phosphatidylserine transforms into L-1-phosphatidylethanolamine through a phosphatidylserine decarboxylase. On the other hand, L-1-phosphatidylglycerol-phosphate gets transformed into an L-1-phosphatidyl-glycerol through a phosphatidylglycerophosphatase. These 2 products combine to produce a cardiolipin and an ethanolamine. The L-1 phosphatidyl-glycerol can also interact with cardiolipin synthase resulting in a glycerol and a cardiolipin.

Proteins:
Cardiolipin synthase A (clsA, B7V5T6); acyl-[acp]; Phosphatidylserine decarboxylase proenzyme (psd, A6VD70); Glycerol-3-phosphate acyltransferase (plsB, B7V2U0)

Metabolites:
CDP-DG(16:1(9Z)/18:1(9Z)); CDP-DG(19:0cycw7/18:1(9Z)); CL(16:1(9Z)/18:1(9Z)/19:0cycw7/18:1(9Z)); Carbon dioxide; Coenzyme A; Cytidine monophosphate; Cytidine triphosphate; Dihydroxyacetone phosphate; Ethanolamine; Glycerol; Glycerol 3-phosphate; Hydrogen Ion; L-Serine; LPA(16:1(9Z)/0:0); NADP; NADPH; Oleoyl-CoA; PA(16:1(9Z)/18:1(9Z)); PE(16:1(9Z)/18:1(9Z)); PG(16:1(9Z)/18:1(9Z)); PG(19:0cycw7/18:1(9Z)); PGP(19:0cycw7/18:1(9Z)); PS(16:1(9Z)/18:1(9Z)); Palmitoleyl-CoA; Phosphate; Pyrophosphate; Water; a holo-[acyl-carrier protein]

Steps:
1. Dihydroxyacetone phosphate + Hydrogen Ion + NADPH => NADP + Glycerol 3-phosphate; enzyme: glycerol-3-phosphate dehydrogenase (aerobic); EC 1.1.1.94
2. Palmitoleyl-CoA + Glycerol 3-phosphate => Coenzyme A + LPA(16:1(9Z)/0:0); enzyme: Glycerol-3-phosphate acyltransferase (plsB)
3. LPA(16:1(9Z)/0:0) + Oleoyl-CoA => Coenzyme A + PA(16:1(9Z)/18:1(9Z))
4. PA(16:1(9Z)/18:1(9Z)) + Cytidine triphosphate + Hydrogen Ion => Pyrophosphate + CDP-DG(16:1(9Z)/18:1(9Z))
5. L-Serine + CDP-DG(16:1(9Z)/18:1(9Z)) => Cytidine monophosphate + PS(16:1(9Z)/18:1(9Z)) + Hydrogen Ion
6. PS(16:1(9Z)/18:1(9Z)) + Hydrogen Ion => Carbon dioxide + PE(16:1(9Z)/18:1(9Z)); enzyme: Phosphatidylserine decarboxylase proenzyme (psd)
7. LPA(16:1(9Z)/0:0) + acyl-[acp] => PA(16:1(9Z)/18:1(9Z)) + a holo-[acyl-carrier protein]; EC 2.3.1.51
8. acyl-[acp] + Glycerol 3-phosphate => a holo-[acyl-carrier protein] + LPA(16:1(9Z)/0:0); enzyme: Glycerol-3-phosphate acyltransferase (plsB); EC 2.3.1.15
9. CDP-DG(19:0cycw7/18:1(9Z)) + Glycerol 3-phosphate => Cytidine monophosphate + Hydrogen Ion + PGP(19:0cycw7/18:1(9Z)); EC 2.7.8.5
10. Water + PGP(19:0cycw7/18:1(9Z)) => PG(19:0cycw7/18:1(9Z)) + Phosphate; enzyme: phosphatidylglycerophosphatase
11. PG(16:1(9Z)/18:1(9Z)) + PG(19:0cycw7/18:1(9Z)) => Glycerol + CL(16:1(9Z)/18:1(9Z)/19:0cycw7/18:1(9Z)); enzyme: cardiolipin synthase (clsA); EC 2.7.8.-
12. PG(19:0cycw7/18:1(9Z)) + PE(16:1(9Z)/18:1(9Z)) => Ethanolamine + CL(16:1(9Z)/18:1(9Z)/19:0cycw7/18:1(9Z))

Linked pathways:
Glycolysis and Pyruvate Dehydrogenase (SMP0000807) via Dihydroxyacetone phosphate

References:
PMID 17038190, PMID 28767643, PMID 8654980, PMID 10984043, PMID 19047519

Pathway: Phospholipid Biosynthesis CL(16:1(9Z)/18:1(9Z)/19:0cycw7/18:1(9Z)) (SMP0121936, PW123244)